Methane metabolism - Streptococcus pneumoniae 670-6B (serotype 6B)
KEGG pathway snb00680
Organism: Streptococcus pneumoniae 670-6B (serotype 6B) (Prokaryotes > Bacteria > Bacilli > Streptococcus)
Derived from the reference map by orthology, which does not show that the pathway is active here.
Class: Metabolism > Energy metabolism

Methane is metabolized principally by methanotrophs and methanogens in the global carbon cycle. Methanotrophs consume methane as the only source of carbon, while methanogens produce methane as a metabolic byproduct. Methylotrophs, which are microorganisms that can obtain energy for growth by oxidizing one-carbon compounds, such as methanol and methane, are situated between methanotrophs and methanogens. Methanogens can obtain energy for growth by converting a limited number of substrates to methane under anaerobic conditions. Three types of methanogenic pathways are known: CO2 to methane, methanol to methane, and acetate to methane. Methanogens use 2-mercaptoethanesulfonate (CoM; coenzyme M) as the terminal methyl carrier in methanogenesis and have four enzymes for CoM biosynthesis. Coenzyme B-Coenzyme M heterodisulfide reductase (Hdr), requiring for the final reaction steps of methanogenic pathway, is divided into two types: cytoplasmic HdrABC in most methanogens and membrane-bound HdrED in Methanosarcina species. In methanotrophs and methyltrophs methane is oxidized to form formaldehyde, which is at the diverging point for further oxidation to CO2 for energy source and assimilation for biosynthesis. There are three pathways that convert formaldehyde to C2 or C3 compounds: serine pathway, ribulose monophosphate pathway, and xylulose monophosphate pathway. The first two pathways are found in prokaryotes and the third is found in yeast. As a special case of methylotrophs, various amines can be used as carbon sources in trimethylamine metabolism.

## Formaldehyde assimilation, ribulose monophosphate pathway (module M00345, partly present)
(1) D-Ribulose 5-phosphate + Formaldehyde => D-arabino-Hex-3-ulose 6-phosphate. Reaction R05338. No gene is listed for this step.
(2) D-arabino-Hex-3-ulose 6-phosphate => D-Fructose 6-phosphate. Reaction R05339. No gene is listed for this step.
(3) D-Fructose 6-phosphate => D-Fructose 1,6-bisphosphate. ATP + D-Fructose 6-phosphate <=> ADP + D-Fructose 1,6-bisphosphate (R00756, EC 2.7.1.11). Catalysed by 6-phosphofructokinase 1: pfkA (SP670_1425).
(4) D-Fructose 1,6-bisphosphate <=> D-Glyceraldehyde 3-phosphate. D-Fructose 1,6-bisphosphate <=> Glycerone phosphate + D-Glyceraldehyde 3-phosphate (R01068, EC 4.1.2.13). Catalysed by fructose-bisphosphate aldolase, class II: fba (SP670_0664).

## Further reactions
- Glycine => L-Serine. 5,10-Methylenetetrahydrofolate + Glycine + H2O <=> Tetrahydrofolate + L-Serine (R00945, EC 2.1.2.1). Catalysed by glycine hydroxymethyltransferase: glyA (SP670_1297).
- 2-Phospho-D-glycerate <=> Phosphoenolpyruvate. 2-Phospho-D-glycerate <=> Phosphoenolpyruvate + H2O (R00658, EC 4.2.1.11). Catalysed by enolase 1/2/3: eno (SP670_1209).
- Phosphoenolpyruvate => Oxaloacetate. Orthophosphate + Oxaloacetate <=> H2O + Phosphoenolpyruvate + CO2 (R00345, EC 4.1.1.31). Catalysed by phosphoenolpyruvate carboxylase: ppc (SP670_1271).
- Acetate <=> Acetyl phosphate. ATP + Acetate <=> ADP + Acetyl phosphate (R00315, EC 2.7.2.1). Catalysed by acetate kinase: ackA (SP670_2123).
- Acetyl phosphate <=> Acetyl-CoA. Acetyl-CoA + Orthophosphate <=> CoA + Acetyl phosphate (R00230, EC 2.3.1.8). Catalysed by phosphate acetyltransferase: pta (SP670_1239).
- O-Phospho-L-serine => L-Serine. O-Phospho-L-serine + H2O <=> L-Serine + Orthophosphate (R00582, EC 3.1.3.3). Catalysed by phosphoserine phosphatase: SP670_1214.
- L-Serine => 5,10-Methylenetetrahydromethanopterin. L-Serine + 5,6,7,8-Tetrahydromethanopterin <=> 5,10-Methylenetetrahydromethanopterin + Glycine + H2O (R09099, EC 2.1.2.1). Catalysed by glycine hydroxymethyltransferase: glyA.
- 2-Phospho-D-glycerate <=> 3-Phospho-D-glycerate (R01518, EC 5.4.2.11). Catalysed by 2,3-bisphosphoglycerate-dependent phosphoglycerate mutase: SP670_1743.
